Metabolic pathways - Streptomyces sp. 4F (part 3 of 9)
KEGG pathway strf01100
Organism: Streptomyces sp. 4F (Prokaryotes > Bacteria > Actinomycetota > Streptomyces)
Projected from a reference pathway through KEGG orthologs, so not all of it need apply to this organism.

Ectoine biosynthesis, aspartate => ectoine (module M00033, complete in this genome):
1. L-Aspartate <=> 4-Phospho-L-aspartate. Reaction R00480 (ASR50_15350), as in step 1 of module M00016.
2. 4-Phospho-L-aspartate <=> L-Aspartate 4-semialdehyde. Reaction R02291 (ASR50_12800, ASR50_15345), as in step 2 of module M00016.
3. L-Aspartate 4-semialdehyde <=> L-2,4-Diaminobutanoate. L-Glutamate + L-Aspartate 4-semialdehyde <=> 2-Oxoglutarate + L-2,4-Diaminobutanoate (R06977, EC 2.6.1.76). Catalysed by diaminobutyrate-2-oxoglutarate transaminase: ASR50_09075.
4. L-2,4-Diaminobutanoate <=> N(gamma)-Acetyldiaminobutyrate. L-2,4-Diaminobutanoate + Acetyl-CoA <=> N(gamma)-Acetyldiaminobutyrate + CoA (R06978, EC 2.3.1.178). Catalysed by L-2,4-diaminobutyric acid acetyltransferase: ASR50_09070.
5. N(gamma)-Acetyldiaminobutyrate <=> Ectoine. N(gamma)-Acetyldiaminobutyrate <=> H2O + Ectoine (R06979, EC 4.2.1.108). Catalysed by L-ectoine synthase: ectC (ASR50_09080).

NAD biosynthesis, aspartate => quinolinate => NAD (module M00115, complete in this genome):
1. L-Aspartate <=> Iminoaspartate. L-Aspartate + Oxygen <=> Iminoaspartate + Hydrogen peroxide (R00481, EC 1.4.3.16). Catalysed by L-aspartate oxidase: ASR50_14790.
2. Iminoaspartate <=> Quinolinate. Quinolinate + 2 H2O + Orthophosphate <=> Iminoaspartate + Glycerone phosphate (R04292, EC 2.5.1.72). Catalysed by quinolinate synthase: ASR50_10540.
3. Quinolinate <=> Nicotinate D-ribonucleotide. Nicotinate D-ribonucleotide + Diphosphate + CO2 <=> Quinolinate + 5-Phospho-alpha-D-ribose 1-diphosphate (R03348, EC 2.4.2.19). Catalysed by nicotinate-nucleotide pyrophosphorylase (carboxylating): ASR50_14785.
4. Nicotinate D-ribonucleotide <=> Deamino-NAD+. ATP + Nicotinate D-ribonucleotide <=> Diphosphate + Deamino-NAD+ (R03005, EC 2.7.7.18). Catalysed by nicotinate-nucleotide adenylyltransferase: ASR50_12450.
5. Deamino-NAD+ <=> NAD+. ATP + Deamino-NAD+ + L-Glutamine + H2O <=> AMP + Diphosphate + NAD+ + L-Glutamate (R00257, EC 6.3.5.1). Catalysed by NAD+ synthase (glutamine-hydrolysing): ASR50_10920.

Pantothenate biosynthesis, valine/L-aspartate => pantothenate (module M00119, complete in this genome):
1. L-Valine <=> 3-Methyl-2-oxobutanoic acid. Reaction R01214 (ASR50_07320, ASR50_25015), as in step 5 of module M00019.
2. 3-Methyl-2-oxobutanoic acid <=> 2-Dehydropantoate. 5,10-Methylenetetrahydrofolate + 3-Methyl-2-oxobutanoic acid + H2O <=> Tetrahydrofolate + 2-Dehydropantoate (R01226, EC 2.1.2.11). Catalysed by 3-methyl-2-oxobutanoate hydroxymethyltransferase: ASR50_10940.
3. 2-Dehydropantoate <=> (R)-Pantoate. (R)-Pantoate + NADP+ <=> 2-Dehydropantoate + NADPH + H+ (R02472, EC 1.1.1.169). Catalysed by 2-dehydropantoate 2-reductase: ASR50_00925, ASR50_29425, ASR50_33410, ASR50_34515.
4. New starting compound: L-Aspartate <=> beta-Alanine. L-Aspartate <=> beta-Alanine + CO2 (R00489, EC 4.1.1.11, 4.1.1.15). Catalysed by aspartate 1-decarboxylase: ASR50_31740; glutamate decarboxylase: ASR50_01380, ASR50_14935.
5. (R)-Pantoate + beta-Alanine <=> Pantothenate. ATP + (R)-Pantoate + beta-Alanine <=> AMP + Diphosphate + Pantothenate (R02473, EC 6.3.2.1). Catalysed by pantoate--beta-alanine ligase: ASR50_14795.

Coenzyme A biosynthesis, pantothenate => CoA (module M00120, complete in this genome):
1. Pantothenate <=> D-4'-Phosphopantothenate. ATP + Pantothenate <=> ADP + D-4'-Phosphopantothenate (R03018, EC 2.7.1.33). Catalysed by type I pantothenate kinase: ASR50_21610; type III pantothenate kinase: ASR50_14780.
2. D-4'-Phosphopantothenate <=> (R)-4'-Phosphopantothenoyl-L-cysteine. CTP + D-4'-Phosphopantothenate + L-Cysteine <=> CMP + Diphosphate + (R)-4'-Phosphopantothenoyl-L-cysteine (R04231, EC 6.3.2.5). Catalysed by phosphopantothenoylcysteine decarboxylase / phosphopantothenate---cysteine ligase: ASR50_06970.
3. (R)-4'-Phosphopantothenoyl-L-cysteine <=> Pantetheine 4'-phosphate. (R)-4'-Phosphopantothenoyl-L-cysteine <=> Pantetheine 4'-phosphate + CO2 (R03269, EC 4.1.1.36). Catalysed by phosphopantothenoylcysteine decarboxylase / phosphopantothenate---cysteine ligase: ASR50_06970.
4. Pantetheine 4'-phosphate <=> Dephospho-CoA. ATP + Pantetheine 4'-phosphate <=> Diphosphate + Dephospho-CoA (R03035, EC 2.7.7.3). Catalysed by pantetheine-phosphate adenylyltransferase: ASR50_25270.
5. Dephospho-CoA <=> CoA. ATP + Dephospho-CoA <=> ADP + CoA (R00130, EC 2.7.1.24). Catalysed by dephospho-CoA kinase: ASR50_09740.

Biotin biosynthesis, pimeloyl-ACP/CoA => biotin (module M00123, complete in this genome):
1. Pimeloyl-[acyl-carrier protein] <=> 8-Amino-7-oxononanoate. Pimeloyl-[acyl-carrier protein] + L-Alanine <=> 8-Amino-7-oxononanoate + Acyl-carrier protein + CO2 (R10124, EC 2.3.1.47). Catalysed by 8-amino-7-oxononanoate synthase: ASR50_06025.
2. New starting compound: Pimeloyl-CoA <=> 8-Amino-7-oxononanoate. Pimeloyl-CoA + L-Alanine <=> 8-Amino-7-oxononanoate + CoA + CO2 (R03210, EC 2.3.1.47). Catalysed by 8-amino-7-oxononanoate synthase: ASR50_06025.
3. 8-Amino-7-oxononanoate <=> 7,8-Diaminononanoate. S-Adenosyl-L-methionine + 8-Amino-7-oxononanoate <=> S-Adenosyl-4-methylthio-2-oxobutanoate + 7,8-Diaminononanoate (R03231, EC 2.6.1.62). Catalysed by adenosylmethionine---8-amino-7-oxononanoate aminotransferase: ASR50_06035.
4. 7,8-Diaminononanoate <=> Dethiobiotin. ATP + 7,8-Diaminononanoate + CO2 <=> ADP + Orthophosphate + Dethiobiotin (R03182, EC 6.3.3.3). Catalysed by dethiobiotin synthetase: ASR50_06040.
5. Dethiobiotin <=> Biotin. Dethiobiotin + Sulfur donor + 2 S-Adenosyl-L-methionine + 2 e- + 2 H+ <=> Biotin + 2 L-Methionine + 2 5'-Deoxyadenosine (R01078, EC 2.8.1.6). Catalysed by biotin synthase: ASR50_06030.

GABA (gamma-Aminobutyrate) shunt (module M00027, complete in this genome):
1. L-Glutamate <=> 4-Aminobutanoate. L-Glutamate <=> 4-Aminobutanoate + CO2 (R00261, EC 4.1.1.15). Catalysed by glutamate decarboxylase: ASR50_01380, ASR50_14935.
2. 4-Aminobutanoate <=> Succinate semialdehyde. 4-Aminobutanoate + 2-Oxoglutarate <=> Succinate semialdehyde + L-Glutamate (R01648, EC 2.6.1.19). Catalysed by 4-aminobutyrate aminotransferase: ASR50_28810; 4-aminobutyrate aminotransferase / (S)-3-amino-2-methylpropionate transaminase / 5-aminovalerate transaminase: ASR50_25650.
3. Succinate semialdehyde <=> Succinate. Succinate semialdehyde + NAD+ + H2O <=> Succinate + NADH + H+ (R00713, EC 1.2.1.16). Catalysed by succinate-semialdehyde dehydrogenase / glutarate-semialdehyde dehydrogenase: ASR50_05840, gabD2 (ASR50_21855). Alternatively: Succinate semialdehyde + NADP+ + H2O <=> Succinate + NADPH + H+ (R00714, EC 1.2.1.16, 1.2.1.79). Catalysed by succinate-semialdehyde dehydrogenase / glutarate-semialdehyde dehydrogenase: ASR50_05840, gabD2.

Methionine degradation (module M00035, complete in this genome):
1. L-Methionine <=> S-Adenosyl-L-methionine. Orthophosphate + Diphosphate + S-Adenosyl-L-methionine <=> ATP + L-Methionine + H2O (R00177, EC 2.5.1.6). Catalysed by S-adenosylmethionine synthetase: ASR50_06965.
2. S-Adenosyl-L-methionine <=> S-Adenosyl-L-homocysteine. S-Adenosyl-L-methionine + DNA cytosine <=> S-Adenosyl-L-homocysteine + 5-Methylcytosine in DNA (R04858, EC 2.1.1.37). Catalysed by DNA (cytosine-5)-methyltransferase 1: ASR50_13895, ASR50_13900, ASR50_17310.
3. S-Adenosyl-L-homocysteine <=> L-Homocysteine. S-Adenosyl-L-homocysteine + H2O <=> Adenosine + L-Homocysteine (R00192, EC 3.13.2.1). Catalysed by adenosylhomocysteinase: ASR50_20200.
4. L-Serine + L-Homocysteine <=> L-Cystathionine. L-Serine + L-Homocysteine <=> L-Cystathionine + H2O (R01290, EC 4.2.1.22). Catalysed by cystathionine beta-synthase: ASR50_19900.

Adenine ribonucleotide biosynthesis, IMP => ADP,ATP (module M00049, complete in this genome):
1. IMP <=> N6-(1,2-Dicarboxyethyl)-AMP. GTP + IMP + L-Aspartate <=> GDP + Orthophosphate + N6-(1,2-Dicarboxyethyl)-AMP (R01135, EC 6.3.4.4). Catalysed by adenylosuccinate synthase: ASR50_15435.
2. N6-(1,2-Dicarboxyethyl)-AMP <=> AMP. N6-(1,2-Dicarboxyethyl)-AMP <=> Fumarate + AMP (R01083, EC 4.3.2.2). Catalysed by adenylosuccinate lyase: ASR50_06080.
3. AMP <=> ADP. ATP + AMP <=> 2 ADP (R00127, EC 2.7.4.3). Catalysed by adenylate kinase: ASR50_21540.
4. ADP <=> ATP. ATP + NDP <=> ADP + Nucleoside triphosphate (R00331, EC 2.7.4.6). Catalysed by nucleoside-diphosphate kinase: ASR50_12605.

Assimilatory sulfate reduction, sulfate => H2S (module M00176, complete in this genome):
1. Sulfate <=> Adenylyl sulfate. ATP + Sulfate <=> Diphosphate + Adenylyl sulfate (R00529, EC 2.7.7.4). Catalysed by sulfate adenylyltransferase subunit 1: ASR50_27845; sulfate adenylyltransferase subunit 2: ASR50_27850.
2. Adenylyl sulfate <=> 3'-Phosphoadenylyl sulfate. ATP + Adenylyl sulfate <=> ADP + 3'-Phosphoadenylyl sulfate (R00509, EC 2.7.1.25). Catalysed by adenylylsulfate kinase: ASR50_27855.
3. 3'-Phosphoadenylyl sulfate <=> Sulfite. Thioredoxin + 3'-Phosphoadenylyl sulfate <=> Thioredoxin disulfide + Sulfite + Adenosine 3',5'-bisphosphate (R02021, EC 1.8.4.8). Catalysed by phosphoadenosine phosphosulfate reductase: ASR50_27860.
4. Sulfite <=> Hydrogen sulfide. Hydrogen sulfide + 6 Oxidized ferredoxin + 3 H2O <=> Sulfite + 6 Reduced ferredoxin + 6 H+ (R00859, EC 1.8.7.1). Catalysed by sulfite reductase (ferredoxin): ASR50_27870.

UDP-Glc biosynthesis, Glc => UDP-Glc (module M00549, complete in this genome):
1. alpha-D-Glucose <=> alpha-D-Glucose 6-phosphate. Reaction R01786 (ASR50_05370, ASR50_10385, ASR50_18485, ASR50_28690, ASR50_28905), as in step 1 of module M00001. Alternatively: Reaction R02189 (ASR50_23075), as in step 1 of module M00001.
2. alpha-D-Glucose 6-phosphate <=> D-Glucose 1-phosphate. D-Glucose 1-phosphate <=> alpha-D-Glucose 6-phosphate (R00959, EC 5.4.2.2). Catalysed by phosphoglucomutase: ASR50_03785.
3. D-Glucose 1-phosphate <=> UDP-glucose. UTP + D-Glucose 1-phosphate <=> Diphosphate + UDP-glucose (R00289, EC 2.7.7.9). Catalysed by UTP--glucose-1-phosphate uridylyltransferase: ASR50_19375.

Glycine cleavage system (module M00621, complete in this genome):
1. Glycine + Lipoylprotein <=> [Protein]-S8-aminomethyldihydrolipoyllysine + CO2 (R03425, EC 1.4.4.2). Catalysed by glycine cleavage system P protein (glycine dehydrogenase): ASR50_06485.
2. [Protein]-S8-aminomethyldihydrolipoyllysine + Tetrahydrofolate <=> Dihydrolipoylprotein + 5,10-Methylenetetrahydrofolate + Ammonia (R04125, EC 2.1.2.10). Catalysed by glycine cleavage system T protein (aminomethyltransferase): ASR50_24770.
3. Dihydrolipoylprotein <=> Lipoylprotein. Dihydrolipoylprotein + NAD+ <=> Lipoylprotein + NADH + H+ (R03815, EC 1.8.1.4). Catalysed by dihydrolipoyl dehydrogenase: ASR50_10625.
4. From the substrate of step 2: Glycine + Tetrahydrofolate <=> Ammonia + 5,10-Methylenetetrahydrofolate. Glycine + Tetrahydrofolate + NAD+ <=> 5,10-Methylenetetrahydrofolate + Ammonia + CO2 + NADH + H+ (R01221, EC 1.4.1.27). Catalysed by glycine cleavage system P protein (glycine dehydrogenase): ASR50_06485; dihydrolipoyl dehydrogenase: ASR50_10625; glycine cleavage system T protein (aminomethyltransferase): ASR50_24770; glycine cleavage system H protein: ASR50_24765.

Galactose degradation, Leloir pathway, galactose => alpha-D-glucose-1P (module M00632, complete in this genome):
1. D-Galactose <=> alpha-D-Galactose (R10619, EC 5.1.3.3). Catalysed by aldose 1-epimerase: ASR50_11585, ASR50_11665, ASR50_15540.
2. alpha-D-Galactose <=> alpha-D-Galactose 1-phosphate. ATP + alpha-D-Galactose <=> ADP + alpha-D-Galactose 1-phosphate (R01092, EC 2.7.1.6). Catalysed by galactokinase: ASR50_19590.
3. alpha-D-Galactose 1-phosphate + UDP-glucose <=> UDP-alpha-D-galactose + D-Glucose 1-phosphate. UDP-glucose + alpha-D-Galactose 1-phosphate <=> D-Glucose 1-phosphate + UDP-alpha-D-galactose (R00955, EC 2.7.7.12). Catalysed by UDPglucose--hexose-1-phosphate uridylyltransferase: ASR50_19580.
4. UDP-alpha-D-galactose <=> UDP-glucose. UDP-glucose <=> UDP-alpha-D-galactose (R00291, EC 5.1.3.2). Catalysed by UDP-glucose 4-epimerase: ASR50_19585, ASR50_20260, ASR50_30415.

Leucine biosynthesis, 2-oxoisovalerate => 2-oxoisocaproate (module M00432, complete in this genome):
1. 3-Methyl-2-oxobutanoic acid + Acetyl-CoA <=> alpha-Isopropylmalate. alpha-Isopropylmalate + CoA <=> Acetyl-CoA + 3-Methyl-2-oxobutanoic acid + H2O (R01213, EC 2.3.3.13). Catalysed by 2-isopropylmalate synthase: ASR50_01230, ASR50_12190, ASR50_25050, ASR50_34215.
2. alpha-Isopropylmalate => (2R,3S)-3-Isopropylmalate. alpha-Isopropylmalate <=> 2-Isopropylmaleate + H2O (R03968, EC 4.2.1.33). Catalysed by 3-isopropylmalate/(R)-2-methylmalate dehydratase large subunit: ASR50_25185; 3-isopropylmalate/(R)-2-methylmalate dehydratase small subunit: ASR50_25190. Then: (2R,3S)-3-Isopropylmalate <=> 2-Isopropylmaleate + H2O (R04001, EC 4.2.1.33). Catalysed by 3-isopropylmalate/(R)-2-methylmalate dehydratase large subunit: ASR50_25185; 3-isopropylmalate/(R)-2-methylmalate dehydratase small subunit: ASR50_25190.
3. (2R,3S)-3-Isopropylmalate <=> 4-Methyl-2-oxopentanoate. (2R,3S)-3-Isopropylmalate + NAD+ <=> (2S)-2-Isopropyl-3-oxosuccinate + NADH + H+ (R04426, EC 1.1.1.85). Catalysed by 3-isopropylmalate dehydrogenase: ASR50_25010. Then: 4-Methyl-2-oxopentanoate + CO2 <=> (2S)-2-Isopropyl-3-oxosuccinate (R01652). Non-enzymatic.

Lipoic acid biosynthesis, plants and bacteria, octanoyl-ACP => dihydrolipoyl-E2/H (module M00881, complete in this genome):
1. Octanoyl-[acp] <=> [Lipoyl-carrier protein E2]-N6-octanoyl-L-lysine. Octanoyl-[acp] + Lipoyl-carrier protein E2 <=> [Lipoyl-carrier protein E2]-N6-octanoyl-L-lysine + Acyl-carrier protein (R12427, EC 2.3.1.181). Catalysed by lipoyl(octanoyl) transferase: ASR50_10685.
2. [Lipoyl-carrier protein E2]-N6-octanoyl-L-lysine <=> Enzyme N6-(dihydrolipoyl)lysine. [Lipoyl-carrier protein E2]-N6-octanoyl-L-lysine + [Fe-S] cluster scaffold protein carrying a [4Fe-4S]2+ cluster + 2 S-Adenosyl-L-methionine + 2 Reduced [2Fe-2S] ferredoxin + 8 H+ <=> Enzyme N6-(dihydrolipoyl)lysine + [Fe-S] cluster scaffold protein + 2 Hydrogen sulfide + 4 Fe2+ + 2 L-Methionine + 2 5'-Deoxyadenosine + 2 Oxidized [2Fe-2S] ferredoxin (R12423, EC 2.8.1.8). Catalysed by lipoyl synthase: ASR50_10690.
3. From the substrate of step 1: Octanoyl-[acp] <=> [Glycine cleavage system H]-N6-octanoyl-L-lysine. Octanoyl-[acp] + Glycine cleavage system H <=> [Glycine cleavage system H]-N6-octanoyl-L-lysine + Acyl-carrier protein (R12428, EC 2.3.1.181). Catalysed by lipoyl(octanoyl) transferase: ASR50_10685.
4. [Glycine cleavage system H]-N6-octanoyl-L-lysine <=> Dihydrolipoylprotein. [Glycine cleavage system H]-N6-octanoyl-L-lysine + [Fe-S] cluster scaffold protein carrying a [4Fe-4S]2+ cluster + 2 S-Adenosyl-L-methionine + 2 Reduced [2Fe-2S] ferredoxin + 8 H+ <=> Dihydrolipoylprotein + [Fe-S] cluster scaffold protein + 2 Hydrogen sulfide + 4 Fe2+ + 2 L-Methionine + 2 5'-Deoxyadenosine + 2 Oxidized [2Fe-2S] ferredoxin (R12424, EC 2.8.1.8). Catalysed by lipoyl synthase: ASR50_10690.

Proline metabolism (module M00972, complete in this genome):
1. L-Ornithine <=> L-Glutamate 5-semialdehyde. L-Ornithine + 2-Oxoglutarate <=> L-Glutamate 5-semialdehyde + L-Glutamate (R00667, EC 2.6.1.13). Catalysed by ornithine--oxo-acid transaminase: rocD (ASR50_05920), ASR50_30500.
2. L-Glutamate 5-semialdehyde <=> (S)-1-Pyrroline-5-carboxylate. L-Glutamate 5-semialdehyde <=> (S)-1-Pyrroline-5-carboxylate + H2O (R03314). Non-enzymatic.
3. (S)-1-Pyrroline-5-carboxylate <=> L-Proline. L-Proline + NAD+ <=> (S)-1-Pyrroline-5-carboxylate + NADH + H+ (R01248, EC 1.5.1.2). Catalysed by pyrroline-5-carboxylate reductase: ASR50_14610. Alternatively: L-Proline + NADP+ <=> (S)-1-Pyrroline-5-carboxylate + NADPH + H+ (R01251, EC 1.5.1.2). Catalysed by pyrroline-5-carboxylate reductase: ASR50_14610.
4. L-Proline <=> (S)-1-Pyrroline-5-carboxylate. L-Proline + Quinone <=> (S)-1-Pyrroline-5-carboxylate + Hydroquinone (R01253, EC 1.5.5.2). Catalysed by proline dehydrogenase: ASR50_25000.

Serine biosynthesis, glycerate-3P => serine (module M00020, complete in this genome):
1. 3-Phospho-D-glycerate <=> 3-Phosphonooxypyruvate. 3-Phospho-D-glycerate + NAD+ <=> 3-Phosphonooxypyruvate + NADH + H+ (R01513, EC 1.1.1.95). Catalysed by D-3-phosphoglycerate dehydrogenase / 2-oxoglutarate reductase: ASR50_24980.
2. 3-Phosphonooxypyruvate <=> O-Phospho-L-serine. O-Phospho-L-serine + 2-Oxoglutarate <=> 3-Phosphonooxypyruvate + L-Glutamate (R04173, EC 2.6.1.52). Catalysed by phosphoserine aminotransferase: ASR50_18820.
3. O-Phospho-L-serine <=> L-Serine. O-Phospho-L-serine + H2O <=> L-Serine + Orthophosphate (R00582, EC 3.1.3.3). Catalysed by phosphoserine phosphatase: ASR50_08755.

C10-C20 isoprenoid biosynthesis, bacteria (module M00364, complete in this genome):
1. Dimethylallyl diphosphate + Isopentenyl diphosphate <=> Geranyl diphosphate. Dimethylallyl diphosphate + Isopentenyl diphosphate <=> Diphosphate + Geranyl diphosphate (R01658, EC 2.5.1.1). Catalysed by geranylgeranyl diphosphate synthase, type I: ASR50_02645, ASR50_23930, ASR50_30470.
2. Geranyl diphosphate + Isopentenyl diphosphate <=> trans,trans-Farnesyl diphosphate. Geranyl diphosphate + Isopentenyl diphosphate <=> Diphosphate + trans,trans-Farnesyl diphosphate (R02003, EC 2.5.1.10). Catalysed by geranylgeranyl diphosphate synthase, type I: ASR50_02645, ASR50_23930, ASR50_30470.
3. trans,trans-Farnesyl diphosphate + Isopentenyl diphosphate <=> Geranylgeranyl diphosphate. trans,trans-Farnesyl diphosphate + Isopentenyl diphosphate <=> Diphosphate + Geranylgeranyl diphosphate (R02061, EC 2.5.1.29). Catalysed by geranylgeranyl diphosphate synthase, type I: ASR50_02645, ASR50_23930, ASR50_30470.

Proline biosynthesis, glutamate => proline (module M00015, complete in this genome):
1. L-Glutamate <=> L-Glutamyl 5-phosphate. ATP + L-Glutamate <=> ADP + L-Glutamyl 5-phosphate (R00239, EC 2.7.2.11). Catalysed by glutamate 5-kinase: ASR50_12480.
2. L-Glutamyl 5-phosphate <=> L-Glutamate 5-semialdehyde. L-Glutamate 5-semialdehyde + Orthophosphate + NADP+ <=> L-Glutamyl 5-phosphate + NADPH + H+ (R03313, EC 1.2.1.41). Catalysed by glutamate-5-semialdehyde dehydrogenase: ASR50_12470.
3. L-Glutamate 5-semialdehyde <=> (S)-1-Pyrroline-5-carboxylate. L-Glutamate 5-semialdehyde <=> (S)-1-Pyrroline-5-carboxylate + H2O (R03314). Non-enzymatic.
4. (S)-1-Pyrroline-5-carboxylate <=> L-Proline. Reaction R01251 (ASR50_14610), as in step 3 of module M00972.

Pyruvate oxidation, pyruvate => acetyl-CoA (module M00307, complete in this genome):
1. Pyruvate + Thiamin diphosphate => 2-(alpha-Hydroxyethyl)thiamine diphosphate. Pyruvate + Thiamin diphosphate <=> 2-(alpha-Hydroxyethyl)thiamine diphosphate + CO2 (R00014, EC 1.2.4.1, 2.2.1.6). Catalysed by pyruvate dehydrogenase E1 component: ASR50_10640, ASR50_11460; acetolactate synthase I/II/III large subunit: ASR50_13445, ASR50_24965; acetolactate synthase I/III small subunit: ASR50_24970.
2. 2-(alpha-Hydroxyethyl)thiamine diphosphate + Enzyme N6-(lipoyl)lysine <=> [Dihydrolipoyllysine-residue acetyltransferase] S-acetyldihydrolipoyllysine + Thiamin diphosphate (R03270, EC 1.2.4.1). Catalysed by pyruvate dehydrogenase E1 component: ASR50_10640, ASR50_11460.
3. [Dihydrolipoyllysine-residue acetyltransferase] S-acetyldihydrolipoyllysine => Acetyl-CoA + Enzyme N6-(dihydrolipoyl)lysine. Acetyl-CoA + Enzyme N6-(dihydrolipoyl)lysine <=> CoA + [Dihydrolipoyllysine-residue acetyltransferase] S-acetyldihydrolipoyllysine (R02569, EC 2.3.1.12). Catalysed by pyruvate dehydrogenase E2 component (dihydrolipoyllysine-residue acetyltransferase): ASR50_10630.
Alternative to steps 1-3: Pyruvate <=> Acetyl-CoA. Pyruvate + CoA + NAD+ <=> Acetyl-CoA + CO2 + NADH + H+ (R00209, EC 1.2.1.104). Catalysed by pyruvate dehydrogenase E1 component: ASR50_10640, ASR50_11460; dihydrolipoyl dehydrogenase: ASR50_10625; pyruvate dehydrogenase E2 component (dihydrolipoyllysine-residue acetyltransferase): ASR50_10630. Alternatively: 2 Reduced ferredoxin + Acetyl-CoA + CO2 + 2 H+ <=> 2 Oxidized ferredoxin + Pyruvate + CoA (R01196, EC 1.2.7.11). Catalysed by 2-oxoglutarate/2-oxoacid ferredoxin oxidoreductase subunit alpha: ASR50_21080; 2-oxoglutarate/2-oxoacid ferredoxin oxidoreductase subunit beta: ASR50_21075.
4. Enzyme N6-(dihydrolipoyl)lysine <=> Enzyme N6-(lipoyl)lysine. Reaction R07618 (ASR50_10625), as in step 6 of module M00009.

Phosphatidylethanolamine (PE) biosynthesis, PA => PS => PE (module M00093, complete in this genome):
1. Phosphatidate <=> CDP-diacylglycerol. CTP + Phosphatidate <=> Diphosphate + CDP-diacylglycerol (R01799, EC 2.7.7.41). Catalysed by phosphatidate cytidylyltransferase: ASR50_25490.
2. CDP-diacylglycerol <=> Phosphatidylserine. CDP-diacylglycerol + L-Serine <=> CMP + Phosphatidylserine (R01800, EC 2.7.8.8). Catalysed by CDP-diacylglycerol---serine O-phosphatidyltransferase: ASR50_29010.
3. Phosphatidylserine <=> Phosphatidylethanolamine. Phosphatidylserine <=> Phosphatidylethanolamine + CO2 (R02055, EC 4.1.1.65). Catalysed by phosphatidylserine decarboxylase: ASR50_29015.

GDP-Man biosynthesis, Fru-6P => GDP-Man (module M01000, complete in this genome):
1. D-Fructose 6-phosphate <=> D-Mannose 6-phosphate. D-Mannose 6-phosphate <=> D-Fructose 6-phosphate (R00772, EC 5.3.1.8). Catalysed by mannose-6-phosphate isomerase: ASR50_20190.
2. D-Mannose 6-phosphate <=> D-Mannose 1-phosphate (R01818, EC 5.4.2.8). Catalysed by phosphomannomutase: manB (ASR50_20180), ASR50_22535; mannose-1-phosphate guanylyltransferase / phosphomannomutase: ASR50_06535.
3. D-Mannose 1-phosphate <=> GDP-mannose. GTP + D-Mannose 1-phosphate <=> Diphosphate + GDP-mannose (R00885, EC 2.7.7.13). Catalysed by mannose-1-phosphate guanylyltransferase: ASR50_20125; mannose-1-phosphate guanylyltransferase / phosphomannomutase: ASR50_06535.

Phosphate acetyltransferase-acetate kinase pathway, acetyl-CoA => acetate (module M00579, complete in this genome):
1. Acetyl-CoA <=> Acetyl phosphate. Acetyl-CoA + Orthophosphate <=> CoA + Acetyl phosphate (R00230, EC 2.3.1.8). Catalysed by phosphate acetyltransferase: ASR50_24570.
2. Acetyl phosphate <=> Acetate. ATP + Acetate <=> ADP + Acetyl phosphate (R00315, EC 2.7.2.1). Catalysed by acetate kinase: ASR50_24565.

Cobalamin biosynthesis, anaerobic, uroporphyrinogen III => sirohydrochlorin => cobyrinate a,c-diamide (module M00924, partly present):
1. Uroporphyrinogen III <=> Precorrin 2. Reaction R03194 (ASR50_07380, ASR50_20305), as in step 6 of module M00846.
2. Precorrin 2 <=> Sirohydrochlorin. Reaction R03947 (ASR50_07380), as in step 7 of module M00846.
3. Sirohydrochlorin <=> Cobalt-sirohydrochlorin. Sirohydrochlorin + Cobalt ion <=> Cobalt-sirohydrochlorin + 2 H+ (R05807, EC 4.99.1.3). Catalysed by sirohydrochlorin cobaltochelatase: ASR50_09020.
4. Cobalt-sirohydrochlorin <=> Cobalt-factor III. Cobalt-sirohydrochlorin + S-Adenosyl-L-methionine <=> Cobalt-factor III + S-Adenosyl-L-homocysteine (R05808, EC 2.1.1.151). Catalysed by precorrin-2 C20-methyltransferase / precorrin-3B C17-methyltransferase: ASR50_31635.
5. Cobalt-factor III <=> Cobalt-precorrin 4. S-Adenosyl-L-methionine + Cobalt-factor III + Reduced acceptor <=> S-Adenosyl-L-homocysteine + Cobalt-precorrin 4 + Acceptor (R11580, EC 2.1.1.272). Catalysed by cobalt-precorrin 5A hydrolase / cobalt-factor III methyltransferase / precorrin-3B C17-methyltransferase: ASR50_09010.
6. Cobalt-precorrin 4 <=> Cobalt-precorrin 5A. Cobalt-precorrin 4 + S-Adenosyl-L-methionine <=> Cobalt-precorrin 5A + S-Adenosyl-L-homocysteine (R05810, EC 2.1.1.271). Catalysed by precorrin-4/cobalt-precorrin-4 C11-methyltransferase: ASR50_09000, ASR50_31615.
7. Cobalt-precorrin 5A <=> Cobalt-precorrin 5B. Cobalt-precorrin 5A + H2O <=> Cobalt-precorrin 5B + Acetaldehyde (R07772, EC 3.7.1.12). Catalysed by cobalt-precorrin 5A hydrolase / cobalt-factor III methyltransferase / precorrin-3B C17-methyltransferase: ASR50_09010.
8. Cobalt-precorrin 5B <=> Cobalt-precorrin 6. Cobalt-precorrin 5B + S-Adenosyl-L-methionine <=> Cobalt-precorrin 6 + S-Adenosyl-L-homocysteine (R07773, EC 2.1.1.195). Catalysed by cobalt-precorrin-5B (C1)-methyltransferase: ASR50_31625.
9. Cobalt-precorrin 6 <=> Cobalt-dihydro-precorrin 6. Cobalt-precorrin 6 + NADH + H+ <=> Cobalt-dihydro-precorrin 6 + NAD+ (R05812, EC 1.3.1.106). Catalysed by precorrin-6A/cobalt-precorrin-6A reductase: ASR50_30720, ASR50_31630.
10. Cobalt-dihydro-precorrin 6 <=> Cobalt-precorrin 7. Cobalt-dihydro-precorrin 6 + S-Adenosyl-L-methionine <=> Cobalt-precorrin 7 + S-Adenosyl-L-homocysteine + CO2 (R07774, EC 2.1.1.196). Catalysed by precorrin-6B C5,15-methyltransferase / cobalt-precorrin-6B C5,C15-methyltransferase: ASR50_07390, ASR50_09005, ASR50_31610.
11. Cobalt-precorrin 7 <=> Cobalt-precorrin 8. Cobalt-precorrin 7 + S-Adenosyl-L-methionine <=> Cobalt-precorrin 8 + S-Adenosyl-L-homocysteine (R07775, EC 2.1.1.289). Catalysed by precorrin-6B C5,15-methyltransferase / cobalt-precorrin-6B C5,C15-methyltransferase: ASR50_07390, ASR50_09005, ASR50_31610.
12. Cobalt-precorrin 8 <=> Cobyrinate (R05814, EC 5.4.99.60). Catalysed by precorrin-8X/cobalt-precorrin-8 methylmutase: ASR50_09015, cobH (ASR50_31640).
13. Cobyrinate <=> Cob(II)yrinate a,c diamide. Cobyrinate + 2 L-Glutamine + 2 ATP + 2 H2O <=> Cob(II)yrinate a,c diamide + 2 L-Glutamate + 2 ADP + 2 Orthophosphate (R05815, EC 6.3.5.11). Catalysed by cobyrinic acid a,c-diamide synthase: ASR50_08990.

Reductive citrate cycle (Arnon-Buchanan cycle) (module M00173, partly present):
1. Acetyl-CoA <=> Pyruvate. Reaction R01196 (ASR50_21080, ASR50_21075), as in the alternative to steps 1-3 of module M00307.
2. Pyruvate <=> Phosphoenolpyruvate. ATP + Pyruvate + Orthophosphate <=> AMP + Phosphoenolpyruvate + Diphosphate (R00206, EC 2.7.9.1). Catalysed by pyruvate, orthophosphate dikinase: ASR50_02200, ASR50_12045.
3. Phosphoenolpyruvate <=> Oxaloacetate. Orthophosphate + Oxaloacetate <=> H2O + Phosphoenolpyruvate + CO2 (R00345, EC 4.1.1.31). Catalysed by phosphoenolpyruvate carboxylase: ASR50_19635.
Alternative to steps 2-3: Pyruvate <=> Oxaloacetate. ATP + Pyruvate + HCO3- <=> ADP + Orthophosphate + Oxaloacetate (R00344, EC 6.4.1.1). Catalysed by pyruvate carboxylase: ASR50_03385.
4. Oxaloacetate <=> (S)-Malate. Reaction R00342 (ASR50_22055), as in step 10 of module M00009.
5. (S)-Malate <=> Fumarate. Reaction R01082 (ASR50_23030, aspA), as in step 9 of module M00009.
6. Fumarate <=> Succinate. Reaction R02164 (ASR50_03485, ASR50_22260, sdhA, ASR50_22255, ASR50_23140, ASR50_31955, ASR50_22270, ASR50_31945, ASR50_22265), as in step 8 of module M00009.
7. Succinate <=> Succinyl-CoA. Reaction R00405 (ASR50_21990, ASR50_29550, ASR50_21985, ASR50_29545), as in step 7 of module M00009.
8. Succinyl-CoA <=> 2-Oxoglutarate. Reaction R01197 (ASR50_21080, ASR50_21075), as in the alternative to steps 4-5 of module M00009.
9. 2-Oxoglutarate <=> Isocitrate. Reaction R00267 (ASR50_30900), as in step 3 of module M00009.
10. Isocitrate <=> cis-Aconitate. Reaction R01900 (acnA), as in step 2 of module M00009.
11. cis-Aconitate <=> Citrate. Reaction R01325 (acnA), as in step 2 of module M00009.
12. Citrate <=> (3S)-Citryl-CoA. Reaction R01322. No gene is listed for this step.
13. (3S)-Citryl-CoA <=> Oxaloacetate + Acetyl-CoA. Reaction R00354. No gene is listed for this step.

Cobalamin biosynthesis, aerobic, uroporphyrinogen III => precorrin 2 => cobyrinate a,c-diamide (module M00925, partly present):
1. Uroporphyrinogen III <=> Precorrin 2. Reaction R03194 (ASR50_07380, ASR50_20305), as in step 6 of module M00846.
2. Precorrin 2 <=> Precorrin 3A. S-Adenosyl-L-methionine + Precorrin 2 <=> S-Adenosyl-L-homocysteine + Precorrin 3A + H+ (R03948, EC 2.1.1.130). Catalysed by precorrin-2 C20-methyltransferase / precorrin-3B C17-methyltransferase: ASR50_31635.
3. Precorrin 3A <=> Precorrin 3B. Precorrin 3A + Oxygen + NADH + H+ <=> Precorrin 3B + NAD+ + H2O (R05217, EC 1.14.13.83). Catalysed by precorrin-3B synthase: ASR50_31645.
4. Precorrin 3B <=> Precorrin 4. S-Adenosyl-L-methionine + Precorrin 3B <=> S-Adenosyl-L-homocysteine + Precorrin 4 (R05180, EC 2.1.1.131). Catalysed by precorrin-2 C20-methyltransferase / precorrin-3B C17-methyltransferase: ASR50_31635; cobalt-precorrin 5A hydrolase / cobalt-factor III methyltransferase / precorrin-3B C17-methyltransferase: ASR50_09010.
5. Precorrin 4 <=> Precorrin 5. S-Adenosyl-L-methionine + Precorrin 4 <=> S-Adenosyl-L-homocysteine + Precorrin 5 (R05181, EC 2.1.1.133). Catalysed by precorrin-4/cobalt-precorrin-4 C11-methyltransferase: ASR50_09000, ASR50_31615.
6. Precorrin 5 <=> Precorrin 6X. Precorrin 6X + Acetate + S-Adenosyl-L-homocysteine <=> Precorrin 5 + S-Adenosyl-L-methionine + H2O (R05219, EC 2.1.1.152). Catalysed by precorrin-6A synthase: ASR50_30725.
7. Precorrin 6X <=> Precorrin 6Y. Precorrin 6Y + NADP+ <=> Precorrin 6X + NADPH + H+ (R05150, EC 1.3.1.54). Catalysed by precorrin-6A/cobalt-precorrin-6A reductase: ASR50_30720, ASR50_31630.
8. Precorrin 6Y <=> Precorrin 8X. 2 S-Adenosyl-L-methionine + Precorrin 6Y <=> 2 S-Adenosyl-L-homocysteine + Precorrin 8X + CO2 (R05149, EC 2.1.1.132). Catalysed by precorrin-6B C5,15-methyltransferase / cobalt-precorrin-6B C5,C15-methyltransferase: ASR50_07390, ASR50_09005, ASR50_31610.
9. Precorrin 8X <=> Hydrogenobyrinate (R05177, EC 5.4.99.61). Catalysed by precorrin-8X/cobalt-precorrin-8 methylmutase: ASR50_09015, cobH.
10. Hydrogenobyrinate <=> Hydrogenobyrinate a,c diamide. Hydrogenobyrinate + 2 L-Glutamine + 2 ATP + 2 H2O <=> Hydrogenobyrinate a,c diamide + 2 Orthophosphate + 2 L-Glutamate + 2 ADP (R05224, EC 6.3.5.9). Catalysed by cobyrinic acid a,c-diamide synthase: ASR50_08990.
11. Hydrogenobyrinate a,c diamide <=> Cob(II)yrinate a,c diamide. Hydrogenobyrinate a,c diamide + Cobalt ion + ATP + H2O <=> Cob(II)yrinate a,c diamide + Orthophosphate + ADP + H+ (R05227, EC 6.6.1.2). Catalysed by cobaltochelatase CobN: cobN (ASR50_08975), ASR50_31650.

Tetrahydrofolate biosynthesis, GTP => THF (module M00126, partly present):
1. GTP <=> Formamidopyrimidine nucleoside triphosphate. GTP + H2O <=> Formamidopyrimidine nucleoside triphosphate (R00428, EC 3.5.4.16). Catalysed by GTP cyclohydrolase IA: ASR50_14880.
2. Formamidopyrimidine nucleoside triphosphate <=> 2,5-Diaminopyrimidine nucleoside triphosphate. Formamidopyrimidine nucleoside triphosphate + H2O <=> 2,5-Diaminopyrimidine nucleoside triphosphate + Formate (R05046, EC 3.5.4.16). Catalysed by GTP cyclohydrolase IA: ASR50_14880.
3. 2,5-Diaminopyrimidine nucleoside triphosphate <=> 2,5-Diamino-6-(5'-triphosphoryl-3',4'-trihydroxy-2'-oxopentyl)-amino-4-oxopyrimidine (R05048, EC 3.5.4.16). Catalysed by GTP cyclohydrolase IA: ASR50_14880.
4. 2,5-Diamino-6-(5'-triphosphoryl-3',4'-trihydroxy-2'-oxopentyl)-amino-4-oxopyrimidine <=> 7,8-Dihydroneopterin 3'-triphosphate. 7,8-Dihydroneopterin 3'-triphosphate + H2O <=> 2,5-Diamino-6-(5'-triphosphoryl-3',4'-trihydroxy-2'-oxopentyl)-amino-4-oxopyrimidine (R04639, EC 3.5.4.16). Catalysed by GTP cyclohydrolase IA: ASR50_14880.
5. 7,8-Dihydroneopterin 3'-triphosphate <=> Dihydroneopterin phosphate. Reaction R04638. No gene is listed for this step.
6. Dihydroneopterin phosphate <=> 7,8-Dihydroneopterin. Reaction R04621. No gene is listed for this step.
